AGORA2 Escherichia coli P0304777 1: Thiamine metabolism
Organism: Escherichia coli P0304777 1
14 reactions and 14 genes.

reaction | equation | compartment | EC | gene rule | PMID
AHMMPS: 4-amino-5-hydroxymethyl-2-methylpyrimidine synthetase | 5-amino-1-(5-phospho-D-ribosyl)imidazole + H2O -> 4-Amino-5-hydroxymethyl-2-methylpyrimidine + glycolaldehyde + 0.5 O2 + phosphate | cytosol | - | ECP03047771_RS22360 | -
HMPK1: hydroxymethylpyrimidine kinase (ATP) | 4-Amino-5-hydroxymethyl-2-methylpyrimidine + ATP -> 4-Amino-2-methyl-5-phosphomethylpyrimidine + ADP + H+ | cytosol | 2.7.1.49 | ECP03047771_RS11800 | -
PMPK: phosphomethylpyrimidine kinase | 4-Amino-2-methyl-5-phosphomethylpyrimidine + ATP -> 2-Methyl-4-amino-5-hydroxymethylpyrimidine diphosphate + ADP | cytosol | 2.7.4.7 | 1116163.3.2341_18.peg | -
TMPPP: thiamine-phosphate diphosphorylase | 2-Methyl-4-amino-5-hydroxymethylpyrimidine diphosphate + 4-Methyl-5-(2-phosphoethyl)-thiazole + H+ -> Diphosphate + Thiamin monophosphate | cytosol | 2.5.1.3 | ECP03047771_RS22355 | -
THMP: Thiamin Phosphatase | H2O + Thiamin monophosphate -> phosphate + Thiamin | cytosol | 3.1.3.1, 3.1.3.100, 3.1.3.2 | - | -
TMK: thiamine kinase | ATP + Thiamin -> ADP + H+ + Thiamin monophosphate | cytosol | 2.7.1.89 | ECP03047771_RS04920 | -
TMPK: thiamine-phosphate kinase | ATP + Thiamin monophosphate -> ADP + Thiamine diphosphate | cytosol | 2.7.4.16 | ECP03047771_RS01785 | -
TMPPP_1: Thiamine-phosphate diphosphorylase | 2-Methyl-4-amino-5-hydroxymethylpyrimidine diphosphate + 4-Methyl-5-[2-(phosphonooxy)ethyl]-1,3-thiazole-2-carboxylate + 2 H+ <-> CO2 + Diphosphate + Thiamin monophosphate | cytosol | - | 1116163.3.4441_5.peg | -
AMPMS2: 4-amino-2-methyl-5-phosphomethylpyrimidine synthetase | 5-amino-1-(5-phospho-D-ribosyl)imidazole + H2O + NAD+ -> 4-Amino-2-methyl-5-phosphomethylpyrimidine + 2 Formate + 3 H+ + NADH | cytosol | - | - | -
AMPMS3: 4-amino-2-methyl-5-phosphomethylpyrimidine synthetase | 5-amino-1-(5-phospho-D-ribosyl)imidazole + S-Adenosyl-L-methionine -> 4-Amino-2-methyl-5-phosphomethylpyrimidine + carbon monoxide + 5-Deoxyadenosine + Formate + 2 H+ + L-methionine | cytosol | - | 1116163.3.4442_16.peg | -
HETZK: hydroxyethylthiazole kinase | 4-Methyl-5-(2-hydroxyethyl)-thiazole + ATP -> 4-Methyl-5-(2-phosphoethyl)-thiazole + ADP + H+ | cytosol | 2.7.1.50 | ECP03047771_RS11805 | -
THII: tRNA uracil 4-sulfurtransferase | Adenylyl-[ThiS protein] + S-sulfanylcysteine-[IscS protein] + NADPH <-> AMP + HS-[IscS protein] + NADP+ + Thiocarboxy-[ThiS protein] | cytosol | - | 1116163.3.368_21.peg | -
DXYTST: Thiazole synthase | 1-deoxy-D-xylulose 5-phosphate + Iminoglycine + Thiocarboxy-[ThiS protein] <-> 2-[(2R,5Z)-2-Carboxy-4-methylthiazol-5(2H)-ylidene]ethyl phosphate + 2 H2O + H+ + [ThiS protein] | cytosol | - | 1116163.3.4438.peg | -
THZPSN: thiazole phosphate synthesis | ATP + L-cysteine + 1-deoxy-D-xylulose 5-phosphate + L-tyrosine -> 4-Hydroxy-benzyl alcohol + 4-Methyl-5-(2-phosphoethyl)-thiazole + L-alanine + AMP + CO2 + H2O + H+ + Diphosphate | cytosol | - | unknown genes and ECP03047771_RS22340 and ECP03047771_RS22350 and unknown gene and ECP03047771_RS22345 | -

Genes: ECP03047771_RS22360, 1116163.3.4442_16.peg, 1116163.3.4438.peg, ECP03047771_RS11805, ECP03047771_RS11800, 1116163.3.2341_18.peg, 1116163.3.368_21.peg, ECP03047771_RS22340, ECP03047771_RS22350, ECP03047771_RS22345, ECP03047771_RS04920, ECP03047771_RS01785, ECP03047771_RS22355, 1116163.3.4441_5.peg